One subsystem of Streptococcus_pyogenes_MGAS6180_SEED_model (yw595/SEED), a genome-scale metabolic model of Streptococcus pyogenes MGAS6180: 6 reactions and 5 genes.
The model file names no subsystems; reactions are grouped by the subsystem or pathway that their identifiers have in BiGG, VMH, KEGG or MetaCyc, so a group may be only a fragment of its pathway.

reaction | equation | compartment | EC | gene rule | PMID
beta-D-Glucose 6-phosphate ketol-isomerase | beta-D-Glucose 6-phosphate <=> D-fructose-6-phosphate | cytosol | 5.3.1.9 | peg.276 | -
D-Glucose-6-phosphate ketol-isomerase | D-glucose-6-phosphate <=> D-fructose-6-phosphate | cytosol | 5.3.1.9 | peg.276 | -
L-Glutamine:D-fructose-6-phosphate aminotransferase (hexose | L-Glutamine + D-fructose-6-phosphate <=> L-Glutamate + D-Glucosamine phosphate | cytosol | 2.6.1.16 | peg.1342 | -
D-Glucosamine-6-phosphate ketol-isomerase(deaminating) | H2O + D-Glucosamine phosphate => NH3 + D-fructose-6-phosphate | cytosol | 3.5.99.6 | peg.1514 | -
D-Fructose-1,6-bisphosphate D-glyceraldehyde-3-phosphate-lyase | D-fructose-1,6-bisphosphate <=> Glycerone-phosphate + Glyceraldehyde3-phosphate | cytosol | 4.1.2.13 | peg.109 | -
2-dehydro-3-deoxy-D-gluconate-6-phosphate | 2-Keto-3-deoxy-6-phosphogluconate <=> Pyruvate + Glyceraldehyde3-phosphate | cytosol | 4.1.2.-, 4.1.2.14 | peg.846 | -

Subsystem: Formaldehyde assimilation: Ribulose monophosphate pathway